Purine metabolism - Microcystis sp. BLCC-F210
KEGG pathway mibl00230
Organism: Microcystis sp. BLCC-F210 (Prokaryotes > Bacteria > Cyanobacteriota > Microcystis)
Genes are placed on KEGG's reference pathway by orthology. The organism may not use every step.
Only part of this genome's gene assignments is listed here.
Class: Metabolism > Nucleotide metabolism

De novo purine biosynthesis, PRPP + glutamine => IMP (module M00048, complete in this genome):
1) 5-Phospho-alpha-D-ribose 1-diphosphate + L-Glutamine => 5-Phosphoribosylamine. 5-Phosphoribosylamine + Diphosphate + L-Glutamate <=> L-Glutamine + 5-Phospho-alpha-D-ribose 1-diphosphate + H2O (R01072, EC 2.4.2.14). Catalysed by amidophosphoribosyltransferase: purF (ACE3JL_17035).
2) 5-Phosphoribosylamine => 5'-Phosphoribosylglycinamide. ATP + 5-Phosphoribosylamine + Glycine <=> ADP + Orthophosphate + 5'-Phosphoribosylglycinamide (R04144, EC 6.3.4.13). Catalysed by phosphoribosylamine---glycine ligase: purD (ACE3JL_03065).
3) 5'-Phosphoribosylglycinamide => 5'-Phosphoribosyl-N-formylglycinamide. 10-Formyltetrahydrofolate + 5'-Phosphoribosylglycinamide <=> Tetrahydrofolate + 5'-Phosphoribosyl-N-formylglycinamide (R04325, EC 2.1.2.2). Catalysed by phosphoribosylglycinamide formyltransferase 1: purN (ACE3JL_18975).
4) 5'-Phosphoribosyl-N-formylglycinamide => 2-(Formamido)-N1-(5'-phosphoribosyl)acetamidine. ATP + 5'-Phosphoribosyl-N-formylglycinamide + L-Glutamine + H2O <=> ADP + Orthophosphate + 2-(Formamido)-N1-(5'-phosphoribosyl)acetamidine + L-Glutamate (R04463, EC 6.3.5.3). Catalysed by phosphoribosylformylglycinamidine synthase subunit PurS: purS (ACE3JL_18515); phosphoribosylformylglycinamidine synthase subunit PurQ / glutaminase: purQ (ACE3JL_18520); phosphoribosylformylglycinamidine synthase subunit PurL: purL (ACE3JL_17040).
5) 2-(Formamido)-N1-(5'-phosphoribosyl)acetamidine => Aminoimidazole ribotide. ATP + 2-(Formamido)-N1-(5'-phosphoribosyl)acetamidine <=> ADP + Orthophosphate + Aminoimidazole ribotide (R04208, EC 6.3.3.1). Catalysed by phosphoribosylformylglycinamidine cyclo-ligase: purM (ACE3JL_20915).
6) Aminoimidazole ribotide => 5-Carboxyamino-1-(5-phospho-D-ribosyl)imidazole. Reaction R07404.
7) 5-Carboxyamino-1-(5-phospho-D-ribosyl)imidazole <=> 1-(5-Phospho-D-ribosyl)-5-amino-4-imidazolecarboxylate. Reaction R07405.
8) 1-(5-Phospho-D-ribosyl)-5-amino-4-imidazolecarboxylate <=> 1-(5'-Phosphoribosyl)-5-amino-4-(N-succinocarboxamide)-imidazole. ATP + 1-(5-Phospho-D-ribosyl)-5-amino-4-imidazolecarboxylate + L-Aspartate <=> ADP + Orthophosphate + 1-(5'-Phosphoribosyl)-5-amino-4-(N-succinocarboxamide)-imidazole (R04591, EC 6.3.2.6). Catalysed by phosphoribosylaminoimidazole-succinocarboxamide synthase: purC (ACE3JL_04785).
9) 1-(5'-Phosphoribosyl)-5-amino-4-(N-succinocarboxamide)-imidazole <=> 1-(5'-Phosphoribosyl)-5-amino-4-imidazolecarboxamide. 1-(5'-Phosphoribosyl)-5-amino-4-(N-succinocarboxamide)-imidazole <=> Fumarate + 1-(5'-Phosphoribosyl)-5-amino-4-imidazolecarboxamide (R04559, EC 4.3.2.2). Catalysed by adenylosuccinate lyase: purB (ACE3JL_21175).
10) 1-(5'-Phosphoribosyl)-5-amino-4-imidazolecarboxamide => 1-(5'-Phosphoribosyl)-5-formamido-4-imidazolecarboxamide. 10-Formyltetrahydrofolate + 1-(5'-Phosphoribosyl)-5-amino-4-imidazolecarboxamide <=> Tetrahydrofolate + 1-(5'-Phosphoribosyl)-5-formamido-4-imidazolecarboxamide (R04560, EC 2.1.2.3). Catalysed by phosphoribosylaminoimidazolecarboxamide formyltransferase / IMP cyclohydrolase: purH (ACE3JL_10820).
11) 1-(5'-Phosphoribosyl)-5-formamido-4-imidazolecarboxamide <=> IMP. IMP + H2O <=> 1-(5'-Phosphoribosyl)-5-formamido-4-imidazolecarboxamide (R01127, EC 3.5.4.10). Catalysed by phosphoribosylaminoimidazolecarboxamide formyltransferase / IMP cyclohydrolase: purH.

Adenine ribonucleotide biosynthesis, IMP => ADP,ATP (module M00049, complete in this genome):
1) IMP => N6-(1,2-Dicarboxyethyl)-AMP. Reaction R01135.
2) N6-(1,2-Dicarboxyethyl)-AMP => AMP. N6-(1,2-Dicarboxyethyl)-AMP <=> Fumarate + AMP (R01083, EC 4.3.2.2). Catalysed by adenylosuccinate lyase: purB.
3) AMP <=> ADP. ATP + AMP <=> 2 ADP (R00127, EC 2.7.4.3). Catalysed by adenylate kinase: ACE3JL_18375.
4) ADP <=> ATP. ATP + NDP <=> ADP + Nucleoside triphosphate (R00331, EC 2.7.4.6). Catalysed by nucleoside-diphosphate kinase: ndk (ACE3JL_21470).

Guanine ribonucleotide biosynthesis, IMP => GDP,GTP (module M00050, partly present):
1) IMP => Xanthosine 5'-phosphate. Reaction R01130.
2) Xanthosine 5'-phosphate => GMP. ATP + Xanthosine 5'-phosphate + Ammonia <=> AMP + Diphosphate + GMP (R01230, EC 6.3.5.2). Catalysed by GMP synthase (glutamine-hydrolysing): guaA (ACE3JL_14380). Alternatively: ATP + Xanthosine 5'-phosphate + L-Glutamine + H2O <=> AMP + Diphosphate + GMP + L-Glutamate (R01231, EC 6.3.5.2). Catalysed by GMP synthase (glutamine-hydrolysing): guaA.
3) GMP <=> GDP. ATP + GMP <=> ADP + GDP (R00332, EC 2.7.4.8). Catalysed by guanylate kinase: gmk (ACE3JL_00690).
4) GDP <=> GTP. ATP + GDP <=> ADP + GTP (R00330, EC 2.7.4.6). Catalysed by nucleoside-diphosphate kinase: ndk.

Further reactions:
- IMP => Inosine. IMP + H2O <=> Inosine + Orthophosphate (R01126, EC 3.1.3.5). Catalysed by 5'/3'-nucleotidase: surE (ACE3JL_14780).
- AMP => Adenosine. AMP + H2O <=> Adenosine + Orthophosphate (R00183, EC 3.1.3.5). Catalysed by 5'/3'-nucleotidase: surE.
- GMP => Guanosine. GMP + H2O <=> Guanosine + Orthophosphate (R01227, EC 3.1.3.5). Catalysed by 5'/3'-nucleotidase: surE.
- dAMP <=> dADP. ATP + dAMP <=> ADP + dADP (R01547, EC 2.7.4.3). Catalysed by adenylate kinase: ACE3JL_18375.
- dADP <=> dATP. ATP + dADP <=> ADP + dATP (R01137, EC 2.7.4.6). Catalysed by nucleoside-diphosphate kinase: ndk.
- dAMP <=> Deoxyadenosine. dAMP + H2O <=> Deoxyadenosine + Orthophosphate (R02088, EC 3.1.3.5). Catalysed by 5'/3'-nucleotidase: surE.
- Xanthosine 5'-phosphate => Xanthosine. Xanthosine 5'-phosphate + H2O <=> Xanthosine + Orthophosphate (R02719, EC 3.1.3.5). Catalysed by 5'/3'-nucleotidase: surE.
- Urea => HCO3- + Ammonia. Urea + 2 H2O <=> HCO3- + 2 Ammonia (R13420, EC 3.5.1.5). Catalysed by urease subunit alpha: ureC (ACE3JL_12165); urease subunit beta: ureB (ACE3JL_20725); urease subunit gamma: ureA (ACE3JL_20730).
- dGDP <=> dGTP. ATP + dGDP <=> ADP + dGTP (R01857, EC 2.7.4.6). Catalysed by nucleoside-diphosphate kinase: ndk.
- dGTP => dGMP. dGTP + H2O <=> dGMP + Diphosphate (R01855, EC 3.6.1.-). Catalysed by XTP/dITP diphosphohydrolase: rdgB (ACE3JL_17780).
- dGMP <=> Deoxyguanosine. dGMP + H2O <=> Deoxyguanosine + Orthophosphate (R01968, EC 3.1.3.5). Catalysed by 5'/3'-nucleotidase: surE.
- dGMP <=> dGDP. ATP + dGMP <=> ADP + dGDP (R02090, EC 2.7.4.8). Catalysed by guanylate kinase: gmk.
- N6-Succino-2-amino-2'-deoxyadenylate => dZMP. N6-Succino-2-amino-2'-deoxyadenylate <=> dZMP + Fumarate (R12851, EC 4.3.2.2). Catalysed by adenylosuccinate lyase: purB.
- dZMP => dZDP. dZMP + ATP <=> dZDP + ADP (R12852, EC 2.7.4.8). Catalysed by guanylate kinase: gmk.
- dZDP => dZTP. dZDP + ATP <=> dZTP + ADP (R12853, EC 2.7.4.6). Catalysed by nucleoside-diphosphate kinase: ndk.
- IDP <=> ITP. ATP + IDP <=> ADP + ITP (R00722, EC 2.7.4.6). Catalysed by nucleoside-diphosphate kinase: ndk.
- ITP => IMP. ITP + H2O <=> IMP + Diphosphate (R00720, EC 3.6.1.66). Catalysed by XTP/dITP diphosphohydrolase: rdgB.
- XTP => Xanthosine 5'-phosphate. XTP + H2O <=> Xanthosine 5'-phosphate + Diphosphate (R02720, EC 3.6.1.66). Catalysed by XTP/dITP diphosphohydrolase: rdgB.
- dIDP <=> dITP. ATP + dIDP <=> ADP + dITP (R03530, EC 2.7.4.6). Catalysed by nucleoside-diphosphate kinase: ndk.
- dITP => 2'-Deoxyinosine 5'-phosphate. dITP + H2O <=> 2'-Deoxyinosine 5'-phosphate + Diphosphate (R03531, EC 3.6.1.66). Catalysed by XTP/dITP diphosphohydrolase: rdgB.
- 3'-AMP => Adenosine. 3'-AMP + H2O <=> Adenosine + Orthophosphate (R01562, EC 3.1.3.6). Catalysed by 5'/3'-nucleotidase: surE.
- Guanosine 3'-phosphate => Guanosine. Guanosine 3'-phosphate + H2O <=> Guanosine + Orthophosphate (R02148, EC 3.1.3.6). Catalysed by 5'/3'-nucleotidase: surE.
- Sulfate => Adenylyl sulfate. ATP + Sulfate <=> Diphosphate + Adenylyl sulfate (R00529, EC 2.7.7.4). Catalysed by sulfate adenylyltransferase: sat (ACE3JL_06260).
- Adenylyl sulfate => 3'-Phosphoadenylyl sulfate. ATP + Adenylyl sulfate <=> ADP + 3'-Phosphoadenylyl sulfate (R00509, EC 2.7.1.25). Catalysed by adenylylsulfate kinase: cysC (ACE3JL_03695).

Modules complete in this genome:
- De novo purine biosynthesis, PRPP + glutamine => IMP (M00048)
- Adenine ribonucleotide biosynthesis, IMP => ADP,ATP (M00049)
